Pathway: Metabolic pathways - Polynucleobacter sp. SHI8 (part 3 of 5)
KEGG pathway poln01100
Organism: Polynucleobacter sp. SHI8 (Prokaryotes > Bacteria > Betaproteobacteria > Polynucleobacter)
Projected from a reference pathway through KEGG orthologs, so not all of it need apply to this organism.
Only part of this genome's gene assignments is listed here.

Citrate cycle (TCA cycle, Krebs cycle) (module M00009, partly present):
(4) 2-Oxoglutarate + Enzyme N6-(lipoyl)lysine => [Dihydrolipoyllysine-residue succinyltransferase] S-succinyldihydrolipoyllysine. 2-Oxoglutarate + Thiamin diphosphate <=> 3-Carboxy-1-hydroxypropyl-ThPP + CO2 (R00621, EC 1.2.4.2). Catalysed by 2-oxoglutarate dehydrogenase E1 component: sucA (PSHI8_16320). Then: 3-Carboxy-1-hydroxypropyl-ThPP + Enzyme N6-(lipoyl)lysine <=> [Dihydrolipoyllysine-residue succinyltransferase] S-succinyldihydrolipoyllysine + Thiamin diphosphate (R03316, EC 1.2.4.2). Catalysed by 2-oxoglutarate dehydrogenase E1 component: sucA. Alternatively: 2-Oxoglutarate + Enzyme N6-(lipoyl)lysine <=> [Dihydrolipoyllysine-residue succinyltransferase] S-succinyldihydrolipoyllysine + CO2 (R01700, EC 1.2.4.2). Catalysed by 2-oxoglutarate dehydrogenase E1 component: sucA.
(5) [Dihydrolipoyllysine-residue succinyltransferase] S-succinyldihydrolipoyllysine => Succinyl-CoA + Enzyme N6-(dihydrolipoyl)lysine. Succinyl-CoA + Enzyme N6-(dihydrolipoyl)lysine <=> CoA + [Dihydrolipoyllysine-residue succinyltransferase] S-succinyldihydrolipoyllysine (R02570, EC 2.3.1.61). Catalysed by 2-oxoglutarate dehydrogenase E2 component (dihydrolipoamide succinyltransferase): sucB (PSHI8_16310).
(6) Enzyme N6-(dihydrolipoyl)lysine <=> Enzyme N6-(lipoyl)lysine. Reaction R07618.
(7) Succinyl-CoA <=> Succinate. ATP + Succinate + CoA <=> ADP + Orthophosphate + Succinyl-CoA (R00405, EC 6.2.1.5). Catalysed by succinyl-CoA synthetase alpha subunit: sucD (PSHI8_21080); succinyl-CoA synthetase beta subunit: sucC (PSHI8_21090).
(8) Succinate <=> Fumarate. Quinone + Succinate <=> Hydroquinone + Fumarate (R02164, EC 1.3.5.1). Catalysed by succinate dehydrogenase flavoprotein subunit: sdhA (PSHI8_12870); succinate dehydrogenase iron-sulfur subunit: sdhB (PSHI8_12860); succinate dehydrogenase cytochrome b subunit: sdhC (PSHI8_12890); succinate dehydrogenase membrane anchor subunit: sdhD (PSHI8_12880).
(9) Fumarate <=> (S)-Malate. Reaction R01082.
(10) (S)-Malate <=> Oxaloacetate. Reaction R00342 (mdH), as in step 6 of module M00012.

KDO2-lipid A biosynthesis, Raetz pathway, LpxL-LpxM type (module M00060, partly present):
(1) UDP-N-acetyl-alpha-D-glucosamine <=> UDP-3-O-(3-hydroxytetradecanoyl)-N-acetylglucosamine. (3R)-3-Hydroxytetradecanoyl-[acyl-carrier protein] + UDP-N-acetyl-alpha-D-glucosamine <=> Acyl-carrier protein + UDP-3-O-(3-hydroxytetradecanoyl)-N-acetylglucosamine (R04567, EC 2.3.1.129). Catalysed by UDP-N-acetylglucosamine acyltransferase: lpxA (PSHI8_12410).
(2) UDP-3-O-(3-hydroxytetradecanoyl)-N-acetylglucosamine <=> UDP-3-O-(3-hydroxytetradecanoyl)-D-glucosamine. UDP-3-O-(3-hydroxytetradecanoyl)-N-acetylglucosamine + H2O <=> UDP-3-O-(3-hydroxytetradecanoyl)-D-glucosamine + Acetate (R04587, EC 3.5.1.108). Catalysed by UDP-3-O-[3-hydroxymyristoyl] N-acetylglucosamine deacetylase: lpxC (PSHI8_01880).
(3) UDP-3-O-(3-hydroxytetradecanoyl)-D-glucosamine <=> UDP-2,3-bis(3-hydroxytetradecanoyl)glucosamine. UDP-3-O-(3-hydroxytetradecanoyl)-D-glucosamine + (3R)-3-Hydroxytetradecanoyl-[acyl-carrier protein] <=> UDP-2,3-bis(3-hydroxytetradecanoyl)glucosamine + Acyl-carrier protein (R04550, EC 2.3.1.191). Catalysed by UDP-3-O-[3-hydroxymyristoyl] glucosamine N-acyltransferase: lpxD (PSHI8_12430).
(4) UDP-2,3-bis(3-hydroxytetradecanoyl)glucosamine <=> Lipid X. UDP-2,3-bis(3-hydroxytetradecanoyl)glucosamine + H2O <=> UMP + Lipid X (R04549, EC 3.6.1.54). Catalysed by UDP-2,3-diacylglucosamine hydrolase: lpxH (PSHI8_16110).
(5) UDP-2,3-bis(3-hydroxytetradecanoyl)glucosamine + Lipid X <=> Lipid A disaccharide. UDP-2,3-bis(3-hydroxytetradecanoyl)glucosamine + Lipid X <=> UDP + Lipid A disaccharide (R04606, EC 2.4.1.182). Catalysed by lipid-A-disaccharide synthase: lpxB (PSHI8_12400).
(6) Lipid A disaccharide <=> 2,3,2'3'-Tetrakis(3-hydroxytetradecanoyl)-D-glucosaminyl-1,6-beta-D-glucosamine 1,4'-bisphosphate. ATP + Lipid A disaccharide <=> ADP + 2,3,2'3'-Tetrakis(3-hydroxytetradecanoyl)-D-glucosaminyl-1,6-beta-D-glucosamine 1,4'-bisphosphate (R04657, EC 2.7.1.130). Catalysed by tetraacyldisaccharide 4'-kinase: lpxK (PSHI8_03380).
(7) 2,3,2'3'-Tetrakis(3-hydroxytetradecanoyl)-D-glucosaminyl-1,6-beta-D-glucosamine 1,4'-bisphosphate <=> 3-Deoxy-D-manno-octulosonyl-lipid IV(A). 2,3,2'3'-Tetrakis(3-hydroxytetradecanoyl)-D-glucosaminyl-1,6-beta-D-glucosamine 1,4'-bisphosphate + CMP-3-deoxy-D-manno-octulosonate <=> 3-Deoxy-D-manno-octulosonyl-lipid IV(A) + CMP (R04658, EC 2.4.99.12). Catalysed by 3-deoxy-D-manno-octulosonic-acid transferase: kdtA (PSHI8_20630).
(8) 3-Deoxy-D-manno-octulosonyl-lipid IV(A) <=> KDO2-lipid IVA. 3-Deoxy-D-manno-octulosonyl-lipid IV(A) + CMP-3-deoxy-D-manno-octulosonate <=> KDO2-lipid IVA + CMP (R05074, EC 2.4.99.13). Catalysed by 3-deoxy-D-manno-octulosonic-acid transferase: kdtA.
(9) KDO2-lipid IVA <=> Lauroyl-KDO2-lipid IV(A). Reaction R05146.
(10) Lauroyl-KDO2-lipid IV(A) <=> KDO2-lipid A. Reaction R05075.

Glycolysis (Embden-Meyerhof pathway), glucose => pyruvate (module M00001, partly present):
(1) alpha-D-Glucose <=> alpha-D-Glucose 6-phosphate. Reaction R01786 or R02189 or R09085.
(2) alpha-D-Glucose 6-phosphate <=> D-Fructose 6-phosphate (R13199, EC 5.3.1.9). Catalysed by glucose-6-phosphate isomerase: pgi (PSHI8_17150).
(3) D-Fructose 6-phosphate <=> D-Fructose 1,6-bisphosphate. Reaction R00756 or R05805.
(4) D-Fructose 1,6-bisphosphate <=> Glycerone phosphate + D-Glyceraldehyde 3-phosphate. Reaction R01068 (cbbA), as in step 7 of module M00003.
(5) Glycerone phosphate <=> D-Glyceraldehyde 3-phosphate. Reaction R01015 (tpiA), as in step 6 of module M00003.
(6) D-Glyceraldehyde 3-phosphate <=> 3-Phospho-D-glyceroyl phosphate. Reaction R01061 (gapA), as in step 5 of module M00003.
(7) 3-Phospho-D-glyceroyl phosphate <=> 3-Phospho-D-glycerate. Reaction R01512 (pgk), as in step 4 of module M00003.
(8) 3-Phospho-D-glycerate <=> 2-Phospho-D-glycerate. Reaction R01518 (gpmA), as in step 3 of module M00003.
(9) 2-Phospho-D-glycerate <=> Phosphoenolpyruvate. Reaction R00658 (eno), as in step 2 of module M00003.
(10) Phosphoenolpyruvate <=> Pyruvate. ATP + Pyruvate <=> ADP + Phosphoenolpyruvate (R00200, EC 2.7.1.40). Catalysed by pyruvate kinase: pyk (PSHI8_20920).

Methionine biosynthesis, aspartate => homoserine => methionine (module M00017, partly present):
(1) L-Aspartate <=> 4-Phospho-L-aspartate. Reaction R00480 (PSHI8_16040), as in step 1 of module M00016.
(2) 4-Phospho-L-aspartate <=> L-Aspartate 4-semialdehyde. Reaction R02291 (asd), as in step 2 of module M00016.
(3) L-Aspartate 4-semialdehyde <=> L-Homoserine. Reaction R01773 (hom), as in step 3 of module M00018. Alternatively: Reaction R01775 (hom), as in step 3 of module M00018.
(4) L-Homoserine <=> O-Succinyl-L-homoserine. Succinyl-CoA + L-Homoserine <=> CoA + O-Succinyl-L-homoserine (R01777, EC 2.3.1.46). Catalysed by homoserine O-acetyltransferase/O-succinyltransferase: metX (PSHI8_23080).
(5) O-Succinyl-L-homoserine <=> L-Cystathionine. Reaction R03260.
(6) From the product of step 3: L-Homoserine <=> O-Phospho-L-homoserine. Reaction R01771 (thrB), as in step 4 of module M00018.
(7) O-Phospho-L-homoserine <=> L-Cystathionine. Reaction R13363.
(8) L-Cystathionine <=> L-Homocysteine. L-Cystathionine + H2O <=> L-Homocysteine + Ammonia + Pyruvate (R01286, EC 4.4.1.13). Catalysed by cysteine-S-conjugate beta-lyase: PSHI8_16670.
(9) L-Homocysteine <=> L-Methionine. 5-Methyltetrahydrofolate + L-Homocysteine <=> Tetrahydrofolate + L-Methionine (R00946, EC 2.1.1.13). Catalysed by 5-methyltetrahydrofolate--homocysteine methyltransferase: metH1 (PSHI8_22780), metH2 (PSHI8_22790).

C5 isoprenoid biosynthesis, non-mevalonate pathway (module M00096, partly present):
(1) D-Glyceraldehyde 3-phosphate + Pyruvate <=> 1-Deoxy-D-xylulose 5-phosphate. Pyruvate + D-Glyceraldehyde 3-phosphate <=> 1-Deoxy-D-xylulose 5-phosphate + CO2 (R05636, EC 2.2.1.7). Catalysed by 1-deoxy-D-xylulose-5-phosphate synthase: dxs_1 (PSHI8_19020), dxs_2 (PSHI8_19740).
(2) 1-Deoxy-D-xylulose 5-phosphate <=> 2-C-Methyl-D-erythritol 4-phosphate. 2-C-Methyl-D-erythritol 4-phosphate + NADP+ <=> 1-Deoxy-D-xylulose 5-phosphate + NADPH + H+ (R05688, EC 1.1.1.267). Catalysed by 1-deoxy-D-xylulose-5-phosphate reductoisomerase: dxr (PSHI8_12470).
(3) 2-C-Methyl-D-erythritol 4-phosphate <=> 4-(Cytidine 5'-diphospho)-2-C-methyl-D-erythritol. 2-C-Methyl-D-erythritol 4-phosphate + CTP <=> 4-(Cytidine 5'-diphospho)-2-C-methyl-D-erythritol + Diphosphate (R05633, EC 2.7.7.60). Catalysed by 2-C-methyl-D-erythritol 4-phosphate cytidylyltransferase / 2-C-methyl-D-erythritol 2,4-cyclodiphosphate synthase: ispDF (PSHI8_11700).
(4) 4-(Cytidine 5'-diphospho)-2-C-methyl-D-erythritol <=> 2-Phospho-4-(cytidine 5'-diphospho)-2-C-methyl-D-erythritol. 4-(Cytidine 5'-diphospho)-2-C-methyl-D-erythritol + ATP <=> 2-Phospho-4-(cytidine 5'-diphospho)-2-C-methyl-D-erythritol + ADP (R05634, EC 2.7.1.148). Catalysed by 4-diphosphocytidyl-2-C-methyl-D-erythritol kinase: ispE (PSHI8_22130).
(5) 2-Phospho-4-(cytidine 5'-diphospho)-2-C-methyl-D-erythritol <=> 2-C-Methyl-D-erythritol 2,4-cyclodiphosphate. 2-Phospho-4-(cytidine 5'-diphospho)-2-C-methyl-D-erythritol <=> 2-C-Methyl-D-erythritol 2,4-cyclodiphosphate + CMP (R05637, EC 4.6.1.12). Catalysed by 2-C-methyl-D-erythritol 4-phosphate cytidylyltransferase / 2-C-methyl-D-erythritol 2,4-cyclodiphosphate synthase: ispDF.
(6) 2-C-Methyl-D-erythritol 2,4-cyclodiphosphate <=> 1-Hydroxy-2-methyl-2-butenyl 4-diphosphate. 2-C-Methyl-D-erythritol 2,4-cyclodiphosphate + 2 Reduced ferredoxin <=> 1-Hydroxy-2-methyl-2-butenyl 4-diphosphate + H2O + 2 Oxidized ferredoxin (R08689, EC 1.17.7.1). Catalysed by (E)-4-hydroxy-3-methylbut-2-enyl-diphosphate synthase: ispG (PSHI8_09810). Alternatively: 1-Hydroxy-2-methyl-2-butenyl 4-diphosphate + H2O + Oxidized flavodoxin <=> 2-C-Methyl-D-erythritol 2,4-cyclodiphosphate + Reduced flavodoxin (R10859, EC 1.17.7.3). Catalysed by (E)-4-hydroxy-3-methylbut-2-enyl-diphosphate synthase: ispG.
(7) 1-Hydroxy-2-methyl-2-butenyl 4-diphosphate <=> Isopentenyl diphosphate. 1-Hydroxy-2-methyl-2-butenyl 4-diphosphate + 2 Reduced ferredoxin + 2 H+ <=> Isopentenyl diphosphate + 2 Oxidized ferredoxin + H2O (R05884, EC 1.17.7.4). Catalysed by 4-hydroxy-3-methylbut-2-en-1-yl diphosphate reductase: ispH1 (PSHI8_19090), ispH2 (PSHI8_19990).
(8) Isopentenyl diphosphate <=> Dimethylallyl diphosphate. Reaction R01123.

Pimeloyl-ACP biosynthesis, BioC-BioH pathway, malonyl-ACP => pimeloyl-ACP (module M00572, partly present):
(1) Malonyl-[acyl-carrier protein] <=> Malonyl-[acp] methyl ester. S-Adenosyl-L-methionine + Malonyl-[acyl-carrier protein] <=> S-Adenosyl-L-homocysteine + Malonyl-[acp] methyl ester (R09543, EC 2.1.1.197). Catalysed by malonyl-CoA O-methyltransferase: bioC (PSHI8_22380).
(2) Malonyl-[acp] methyl ester <=> 3-Ketoglutaryl-[acp] methyl ester. Malonyl-[acp] methyl ester + Malonyl-[acyl-carrier protein] <=> 3-Ketoglutaryl-[acp] methyl ester + CO2 + Acyl-carrier protein (R10115, EC 2.3.1.179). Catalysed by 3-oxoacyl-[acyl-carrier-protein] synthase II: fabF.
(3) 3-Ketoglutaryl-[acp] methyl ester <=> 3-Hydroxyglutaryl-[acp] methyl ester. 3-Ketoglutaryl-[acp] methyl ester + NADPH + H+ <=> 3-Hydroxyglutaryl-[acp] methyl ester + NADP+ (R10116, EC 1.1.1.100). Catalysed by 3-oxoacyl-[acyl-carrier protein] reductase: PSHI8_02790, PSHI8_10950.
(4) 3-Hydroxyglutaryl-[acp] methyl ester <=> Enoylglutaryl-[acp] methyl ester. 3-Hydroxyglutaryl-[acp] methyl ester <=> Enoylglutaryl-[acp] methyl ester + H2O (R10117, EC 4.2.1.59). Catalysed by 3-hydroxyacyl-[acyl-carrier-protein] dehydratase: fabZ.
(5) Enoylglutaryl-[acp] methyl ester <=> Glutaryl-[acp] methyl ester. Reaction R10118.
(6) Glutaryl-[acp] methyl ester <=> 3-Ketopimeloyl-[acp] methyl ester. Glutaryl-[acp] methyl ester + Malonyl-[acyl-carrier protein] <=> 3-Ketopimeloyl-[acp] methyl ester + CO2 + Acyl-carrier protein (R10119, EC 2.3.1.179). Catalysed by 3-oxoacyl-[acyl-carrier-protein] synthase II: fabF.
(7) 3-Ketopimeloyl-[acp] methyl ester <=> 3-Hydroxypimeloyl-[acp] methyl ester. 3-Ketopimeloyl-[acp] methyl ester + NADPH + H+ <=> 3-Hydroxypimeloyl-[acp] methyl ester + NADP+ (R10120, EC 1.1.1.100). Catalysed by 3-oxoacyl-[acyl-carrier protein] reductase: PSHI8_02790, PSHI8_10950.
(8) 3-Hydroxypimeloyl-[acp] methyl ester <=> Enoylpimeloyl-[acp] methyl ester. 3-Hydroxypimeloyl-[acp] methyl ester <=> Enoylpimeloyl-[acp] methyl ester + H2O (R10121, EC 4.2.1.59). Catalysed by 3-hydroxyacyl-[acyl-carrier-protein] dehydratase: fabZ.
(9) Enoylpimeloyl-[acp] methyl ester <=> Pimeloyl-[acyl-carrier protein] methyl ester. Reaction R10122.
(10) Pimeloyl-[acyl-carrier protein] methyl ester <=> Pimeloyl-[acyl-carrier protein]. Reaction R09725.

Riboflavin biosynthesis, plants and bacteria, GTP => riboflavin/FMN/FAD (module M00125, partly present):
(1) GTP <=> 2,5-Diamino-6-(5-phospho-D-ribosylamino)pyrimidin-4(3H)-one. GTP + 4 H2O <=> Formate + 2,5-Diamino-6-(5-phospho-D-ribosylamino)pyrimidin-4(3H)-one + 2 Orthophosphate (R00425, EC 3.5.4.25). Catalysed by 3,4-dihydroxy 2-butanone 4-phosphate synthase / GTP cyclohydrolase II: ribBA (PSHI8_03230).
(2) 2,5-Diamino-6-(5-phospho-D-ribosylamino)pyrimidin-4(3H)-one <=> 5-Amino-6-(5'-phosphoribosylamino)uracil. 2,5-Diamino-6-(5-phospho-D-ribosylamino)pyrimidin-4(3H)-one + H2O <=> 5-Amino-6-(5'-phosphoribosylamino)uracil + Ammonia (R03459, EC 3.5.4.26). Catalysed by diaminohydroxyphosphoribosylaminopyrimidine deaminase / 5-amino-6-(5-phosphoribosylamino)uracil reductase: ribD (PSHI8_03250).
(3) 5-Amino-6-(5'-phosphoribosylamino)uracil <=> 5-Amino-6-(5'-phospho-D-ribitylamino)uracil. 5-Amino-6-(5'-phospho-D-ribitylamino)uracil + NADP+ <=> 5-Amino-6-(5'-phosphoribosylamino)uracil + NADPH + H+ (R03458, EC 1.1.1.193). Catalysed by diaminohydroxyphosphoribosylaminopyrimidine deaminase / 5-amino-6-(5-phosphoribosylamino)uracil reductase: ribD.
(4) 5-Amino-6-(5'-phospho-D-ribitylamino)uracil <=> 5-Amino-6-(1-D-ribitylamino)uracil. Reaction R07280.
(5) New starting compound: D-Ribulose 5-phosphate <=> L-3,4-Dihydroxybutan-2-one 4-phosphate. D-Ribulose 5-phosphate <=> L-3,4-Dihydroxybutan-2-one 4-phosphate + Formate (R07281, EC 4.1.99.12). Catalysed by 3,4-dihydroxy 2-butanone 4-phosphate synthase / GTP cyclohydrolase II: ribBA.
(6) 5-Amino-6-(1-D-ribitylamino)uracil + L-3,4-Dihydroxybutan-2-one 4-phosphate <=> 6,7-Dimethyl-8-(D-ribityl)lumazine. 5-Amino-6-(1-D-ribitylamino)uracil + L-3,4-Dihydroxybutan-2-one 4-phosphate <=> 6,7-Dimethyl-8-(D-ribityl)lumazine + 2 H2O + Orthophosphate (R04457, EC 2.5.1.78). Catalysed by 6,7-dimethyl-8-ribityllumazine synthase: ribH (PSHI8_03220).
(7) 6,7-Dimethyl-8-(D-ribityl)lumazine <=> Riboflavin. 2 6,7-Dimethyl-8-(D-ribityl)lumazine <=> Riboflavin + 5-Amino-6-(1-D-ribitylamino)uracil (R00066, EC 2.5.1.9). Catalysed by riboflavin synthase: ribE (PSHI8_03240).
(8) Riboflavin <=> FMN. Reaction R00549.
(9) FMN <=> FAD. Reaction R00161.

De novo pyrimidine biosynthesis, glutamine (+ PRPP) => UMP (module M00051, partly present):
(1) L-Glutamine <=> Carbamoyl phosphate. 2 ATP + L-Glutamine + HCO3- + H2O <=> 2 ADP + Orthophosphate + L-Glutamate + Carbamoyl phosphate (R00575, EC 6.3.5.5). Catalysed by carbamoyl-phosphate synthase large subunit: carB (PSHI8_06770); carbamoyl-phosphate synthase small subunit: carA (PSHI8_06760).
(2) Carbamoyl phosphate <=> N-Carbamoyl-L-aspartate. Carbamoyl phosphate + L-Aspartate <=> Orthophosphate + N-Carbamoyl-L-aspartate (R01397, EC 2.1.3.2). Catalysed by aspartate carbamoyltransferase catalytic subunit: pyrB (PSHI8_02730).
(3) N-Carbamoyl-L-aspartate <=> (S)-Dihydroorotate. (S)-Dihydroorotate + H2O <=> N-Carbamoyl-L-aspartate (R01993, EC 3.5.2.3). Catalysed by dihydroorotase: pyrC (PSHI8_21820).
(4) (S)-Dihydroorotate <=> Orotate. (S)-Dihydroorotate + Quinone <=> Orotate + Hydroquinone (R01868, EC 1.3.5.2). Catalysed by dihydroorotate dehydrogenase: pyrD (PSHI8_10340).
(5) Orotate + 5-Phospho-alpha-D-ribose 1-diphosphate <=> Orotidine 5'-phosphate. Orotidine 5'-phosphate + Diphosphate <=> Orotate + 5-Phospho-alpha-D-ribose 1-diphosphate (R01870, EC 2.4.2.10). Catalysed by orotate phosphoribosyltransferase: pyrE (PSHI8_23040).
(6) Orotidine 5'-phosphate <=> UMP. Orotidine 5'-phosphate <=> UMP + CO2 (R00965, EC 4.1.1.23). Catalysed by orotidine-5'-phosphate decarboxylase: pyrF (PSHI8_02340).

Ubiquinone biosynthesis, prokaryotes, chorismate (+ polyprenyl-PP) => ubiquinol (module M00117, partly present):
(1) Chorismate <=> 4-Hydroxybenzoate. Reaction R01302.
(2) 4-Hydroxybenzoate + all-trans-Polyprenyl diphosphate <=> 4-Hydroxy-3-polyprenylbenzoate. all-trans-Polyprenyl diphosphate + 4-Hydroxybenzoate <=> 4-Hydroxy-3-polyprenylbenzoate + Diphosphate (R05000, EC 2.5.1.39). Catalysed by 4-hydroxybenzoate polyprenyltransferase: ubiA (PSHI8_20530).
(3) 4-Hydroxy-3-polyprenylbenzoate <=> 2-Polyprenylphenol. 2-Polyprenylphenol + CO2 <=> 4-Hydroxy-3-polyprenylbenzoate (R04985, EC 4.1.1.98). Catalysed by flavin prenyltransferase: ubiX (PSHI8_13790).
(4) 2-Polyprenylphenol <=> 2-Polyprenyl-6-hydroxyphenol. Reaction R08768.
(5) 2-Polyprenyl-6-hydroxyphenol <=> 2-Polyprenyl-6-methoxyphenol. 2-Polyprenyl-6-hydroxyphenol + S-Adenosyl-L-methionine <=> 2-Polyprenyl-6-methoxyphenol + S-Adenosyl-L-homocysteine (R08769, EC 2.1.1.222). Catalysed by 2-polyprenyl-6-hydroxyphenyl methylase / 3-demethylubiquinone-9 3-methyltransferase: ubiG (PSHI8_15070).
(6) 2-Polyprenyl-6-methoxyphenol <=> 2-Methoxy-6-all-trans-polyprenyl-1,4-benzoquinol. 2-Polyprenyl-6-methoxyphenol + Oxygen <=> 2-Methoxy-6-all-trans-polyprenyl-1,4-benzoquinol + H2O (R12658, EC 1.14.13.-). Catalysed by 2-octaprenyl-6-methoxyphenol hydroxylase: PSHI8_21670.
(7) 2-Methoxy-6-all-trans-polyprenyl-1,4-benzoquinol <=> 5-Methoxy-2-methyl-3-(all-trans-polyprenyl)benzene-1,4-diol. S-Adenosyl-L-methionine + 2-Methoxy-6-all-trans-polyprenyl-1,4-benzoquinol <=> S-Adenosyl-L-homocysteine + 5-Methoxy-2-methyl-3-(all-trans-polyprenyl)benzene-1,4-diol (R09737, EC 2.1.1.201). Catalysed by demethylmenaquinone methyltransferase / 2-methoxy-6-polyprenyl-1,4-benzoquinol methylase: ubiE (PSHI8_21900).
(8) 5-Methoxy-2-methyl-3-(all-trans-polyprenyl)benzene-1,4-diol <=> 3-Demethylubiquinol. Reaction R12067.
(9) 3-Demethylubiquinol <=> Ubiquinol. S-Adenosyl-L-methionine + 3-Demethylubiquinol <=> S-Adenosyl-L-homocysteine + Ubiquinol (R12657, EC 2.1.1.64). Catalysed by 2-polyprenyl-6-hydroxyphenyl methylase / 3-demethylubiquinone-9 3-methyltransferase: ubiG.

Pyridoxal phosphate biosynthesis, erythrose-4P => pyridoxal-P (module M00124, partly present):
(1) D-Erythrose 4-phosphate <=> 4-Phospho-D-erythronate. Reaction R01825.
(2) 4-Phospho-D-erythronate <=> 2-Oxo-3-hydroxy-4-phosphobutanoate. Reaction R04210.
(3) 2-Oxo-3-hydroxy-4-phosphobutanoate <=> O-Phospho-4-hydroxy-L-threonine. O-Phospho-4-hydroxy-L-threonine + 2-Oxoglutarate <=> 2-Oxo-3-hydroxy-4-phosphobutanoate + L-Glutamate (R05085, EC 2.6.1.52). Catalysed by phosphoserine aminotransferase: serC-1 (PSHI8_15040).
(4) O-Phospho-4-hydroxy-L-threonine <=> 2-Amino-3-oxo-4-phosphonooxybutyrate. O-Phospho-4-hydroxy-L-threonine + NAD+ <=> 2-Amino-3-oxo-4-phosphonooxybutyrate + NADH + H+ (R05681, EC 1.1.1.262). Catalysed by 4-hydroxythreonine-4-phosphate dehydrogenase: pdxA (PSHI8_21610).
(5) 2-Amino-3-oxo-4-phosphonooxybutyrate <=> 3-Amino-2-oxopropyl phosphate. 2-Amino-3-oxo-4-phosphonooxybutyrate <=> 3-Amino-2-oxopropyl phosphate + CO2 (R07406, EC 1.1.1.262). Catalysed by 4-hydroxythreonine-4-phosphate dehydrogenase: pdxA.
(6) 3-Amino-2-oxopropyl phosphate <=> Pyridoxine phosphate. 3-Amino-2-oxopropyl phosphate + 1-Deoxy-D-xylulose 5-phosphate <=> Pyridoxine phosphate + Orthophosphate + 2 H2O (R05838, EC 2.6.99.2). Catalysed by pyridoxine 5-phosphate synthase: pdxJ (PSHI8_14350).
(7) Pyridoxine phosphate <=> Pyridoxal phosphate. Pyridoxine phosphate + Oxygen <=> Hydrogen peroxide + Pyridoxal phosphate (R00278, EC 1.4.3.5). Catalysed by pyridoxamine 5'-phosphate oxidase: pdxH (PSHI8_05980).

Fatty acid biosynthesis, initiation (module M00082, partly present):
(1) Acetyl-CoA <=> Malonyl-CoA. ATP + Acetyl-CoA + HCO3- <=> ADP + Orthophosphate + Malonyl-CoA (R00742, EC 6.4.1.2). Catalysed by acetyl-CoA carboxylase, biotin carboxylase subunit: accC (PSHI8_02240); acetyl-CoA carboxylase carboxyl transferase subunit beta: accD (PSHI8_12730); acetyl-CoA carboxylase biotin carboxyl carrier protein: accB (PSHI8_02250).
(2) Malonyl-CoA <=> Malonyl-[acyl-carrier protein]. Malonyl-CoA + Acyl-carrier protein <=> CoA + Malonyl-[acyl-carrier protein] (R01626, EC 2.3.1.39). Catalysed by [acyl-carrier-protein] S-malonyltransferase: fabD-1 (PSHI8_14450).
(3) From the substrate of step 1: Acetyl-CoA <=> Acetyl-[acyl-carrier protein]. Reaction R01624.
(4) Acetyl-[acyl-carrier protein] + Malonyl-[acyl-carrier protein] <=> Acetoacetyl-[acp]. Reaction R04355 (fabF), as in step 1 of module M00083.
* Alternative to steps 3-4: Acetyl-CoA + Malonyl-[acyl-carrier protein] <=> Acetoacetyl-[acp]. Acetyl-CoA + Malonyl-[acyl-carrier protein] <=> Acetoacetyl-[acp] + CoA + CO2 (R10707, EC 2.3.1.180). Catalysed by 3-oxoacyl-[acyl-carrier-protein] synthase III: fabH (PSHI8_14460).

Molybdenum cofactor biosynthesis, GTP => molybdenum cofactor (module M00880, partly present):
(1) GTP <=> (8S)-3',8-Cyclo-7,8-dihydroguanosine 5'-triphosphate. GTP + S-Adenosyl-L-methionine + Reduced acceptor <=> (8S)-3',8-Cyclo-7,8-dihydroguanosine 5'-triphosphate + 5'-Deoxyadenosine + L-Methionine + Acceptor (R09394, EC 4.1.99.22). Catalysed by GTP 3',8-cyclase: moaA (PSHI8_14560).
(2) (8S)-3',8-Cyclo-7,8-dihydroguanosine 5'-triphosphate <=> Precursor Z. (8S)-3',8-Cyclo-7,8-dihydroguanosine 5'-triphosphate + H2O <=> Precursor Z + Diphosphate (R11372, EC 4.6.1.17). Catalysed by cyclic pyranopterin monophosphate synthase: moaC (PSHI8_21000).
(3) Precursor Z <=> Molybdopterin. Precursor Z + 2 Thiocarboxy-[sulfur-carrier protein] <=> Molybdopterin + 2 Sulfur-carrier protein (R09395, EC 2.8.1.12). Catalysed by molybdopterin synthase catalytic subunit: moaE (PSHI8_08570).
(4) Molybdopterin <=> Adenylated molybdopterin. ATP + Molybdopterin <=> Diphosphate + Adenylated molybdopterin (R09726, EC 2.7.7.75). Catalysed by molybdopterin adenylyltransferase: mogA (PSHI8_14670).
(5) Adenylated molybdopterin <=> Molybdoenzyme molybdenum cofactor. Reaction R09735.

Methionine degradation (module M00035, partly present):
(1) L-Methionine <=> S-Adenosyl-L-methionine. Orthophosphate + Diphosphate + S-Adenosyl-L-methionine <=> ATP + L-Methionine + H2O (R00177, EC 2.5.1.6). Catalysed by S-adenosylmethionine synthetase: metK (PSHI8_22990).
(2) S-Adenosyl-L-methionine <=> S-Adenosyl-L-homocysteine. S-Adenosyl-L-methionine + DNA cytosine <=> S-Adenosyl-L-homocysteine + 5-Methylcytosine in DNA (R04858, EC 2.1.1.37). Catalysed by DNA (cytosine-5)-methyltransferase 1: PSHI8_12180.
(3) S-Adenosyl-L-homocysteine <=> L-Homocysteine. S-Adenosyl-L-homocysteine + H2O <=> Adenosine + L-Homocysteine (R00192, EC 3.13.2.1). Catalysed by adenosylhomocysteinase: acyH (PSHI8_22980).
(4) L-Serine + L-Homocysteine <=> L-Cystathionine. Reaction R01290.

Glycine cleavage system (module M00621, partly present):
(1) Glycine + Lipoylprotein <=> [Protein]-S8-aminomethyldihydrolipoyllysine + CO2 (R03425, EC 1.4.4.2). Catalysed by glycine cleavage system P protein (glycine dehydrogenase): gcvP (PSHI8_00280).
(2) [Protein]-S8-aminomethyldihydrolipoyllysine + Tetrahydrofolate <=> Dihydrolipoylprotein + 5,10-Methylenetetrahydrofolate + Ammonia (R04125, EC 2.1.2.10). Catalysed by glycine cleavage system T protein (aminomethyltransferase): gcvT (PSHI8_00300).
(3) Dihydrolipoylprotein <=> Lipoylprotein. Reaction R03815.
(4) From the substrate of step 2: Glycine + Tetrahydrofolate <=> Ammonia + 5,10-Methylenetetrahydrofolate. Glycine + Tetrahydrofolate + NAD+ <=> 5,10-Methylenetetrahydrofolate + Ammonia + CO2 + NADH + H+ (R01221, EC 1.4.1.27). Catalysed by glycine cleavage system P protein (glycine dehydrogenase): gcvP; glycine cleavage system T protein (aminomethyltransferase): gcvT; glycine cleavage system H protein: gcvH (PSHI8_00290).

Serine biosynthesis, glycerate-3P => serine (module M00020, partly present):
(1) 3-Phospho-D-glycerate <=> 3-Phosphonooxypyruvate. 3-Phospho-D-glycerate + NAD+ <=> 3-Phosphonooxypyruvate + NADH + H+ (R01513, EC 1.1.1.95). Catalysed by D-3-phosphoglycerate dehydrogenase / 2-oxoglutarate reductase: serA (PSHI8_04370).
(2) 3-Phosphonooxypyruvate <=> O-Phospho-L-serine. O-Phospho-L-serine + 2-Oxoglutarate <=> 3-Phosphonooxypyruvate + L-Glutamate (R04173, EC 2.6.1.52). Catalysed by phosphoserine aminotransferase: serC-1.
(3) O-Phospho-L-serine <=> L-Serine. Reaction R00582.

C10-C20 isoprenoid biosynthesis, bacteria (module M00364, partly present):
(1) Dimethylallyl diphosphate + Isopentenyl diphosphate <=> Geranyl diphosphate. Dimethylallyl diphosphate + Isopentenyl diphosphate <=> Diphosphate + Geranyl diphosphate (R01658, EC 2.5.1.1). Catalysed by farnesyl diphosphate synthase: ispA (PSHI8_19750).
(2) Geranyl diphosphate + Isopentenyl diphosphate <=> trans,trans-Farnesyl diphosphate. Geranyl diphosphate + Isopentenyl diphosphate <=> Diphosphate + trans,trans-Farnesyl diphosphate (R02003, EC 2.5.1.10). Catalysed by farnesyl diphosphate synthase: ispA.
(3) trans,trans-Farnesyl diphosphate + Isopentenyl diphosphate <=> Geranylgeranyl diphosphate. Reaction R02061.

Further reactions:
* 3-Oxohexanoyl-CoA <=> Butanoyl-CoA + Acetyl-CoA. Acetyl-CoA + Butanoyl-CoA <=> CoA + 3-Oxohexanoyl-CoA (R01177, EC 2.3.1.9). Catalysed by acetyl-CoA C-acetyltransferase: PSHI8_11670.
* Crotonoyl-CoA <=> (S)-3-Hydroxybutanoyl-CoA. (S)-3-Hydroxybutanoyl-CoA <=> Crotonoyl-CoA + H2O (R03026, EC 4.2.1.150). Catalysed by short-chain-enoyl-CoA hydratase: PSHI8_11230, PSHI8_16210.
* Acetoacetyl-CoA <=> Acetyl-CoA. 2 Acetyl-CoA <=> CoA + Acetoacetyl-CoA (R00238, EC 2.3.1.9). Catalysed by acetyl-CoA C-acetyltransferase: PSHI8_11670.
* (25R)-3alpha,7alpha,12alpha-Trihydroxy-5beta-cholestan-26-oyl-CoA <=> (25S)-3alpha,7alpha,12alpha-Trihydroxy-5beta-cholestan-26-oyl-CoA (R08734, EC 5.1.99.4). Catalysed by alpha-methylacyl-CoA racemase: PSHI8_11280.
* (25R)-3alpha,7alpha-Dihydroxy-5beta-cholestanoyl-CoA <=> (25S)-3alpha,7alpha-Dihydroxy-5beta-cholestanoyl-CoA (R08739, EC 5.1.99.4). Catalysed by alpha-methylacyl-CoA racemase: PSHI8_11280.
* Propanoyl-CoA <=> (S)-Methylmalonyl-CoA. ATP + Propanoyl-CoA + HCO3- <=> ADP + Orthophosphate + (S)-Methylmalonyl-CoA (R01859, EC 6.4.1.3). Catalysed by propionyl-CoA carboxylase beta subunit: PSHI8_11510.
* Pyruvate <=> Phosphoenolpyruvate. ATP + Pyruvate + H2O <=> AMP + Phosphoenolpyruvate + Orthophosphate (R00199, EC 2.7.9.2). Catalysed by pyruvate, water dikinase: ppsA (PSHI8_12360).
* 2-Oxoglutarate <=> L-Glutamate. L-Glutamate + NADP+ + H2O <=> 2-Oxoglutarate + Ammonia + NADPH + H+ (R00248, EC 1.4.1.13). Catalysed by glutamate synthase (NADPH) large chain: gltB (PSHI8_00970); glutamate synthase (NADPH) small chain: gltD (PSHI8_00980).
* D-Erythrose 4-phosphate + Glycerone phosphate <=> Sedoheptulose 1,7-bisphosphate. Sedoheptulose 1,7-bisphosphate <=> Glycerone phosphate + D-Erythrose 4-phosphate (R01829, EC 4.1.2.13). Catalysed by fructose-bisphosphate aldolase, class II: cbbA.
* 4-Methylthio-2-oxobutanoic acid <=> L-Methionine. 4-Methylthio-2-oxobutanoic acid + L-Glutamate <=> L-Methionine + 2-Oxoglutarate (R07396, EC 2.6.1.57). Catalysed by aromatic-amino-acid transaminase: aspC (PSHI8_08700).
